Pathway: Monobactam biosynthesis - Streptococcus constellatus subsp. pharyngis C1050
KEGG pathway scg00261
Organism: Streptococcus constellatus subsp. pharyngis C1050 (Prokaryotes > Bacteria > Bacilli > Streptococcus)
Genes are placed on KEGG's reference pathway by orthology. The organism may not use every step.
Class: Metabolism > Biosynthesis of other secondary metabolites

Monobactams are beta-lactam antibiotics containing a monocyclic beta-lactam nucleus, which is structurally different from penicillin and cephalosporin core structures with another fused ring. This diagram shows biosynthesis of nocardicin A, a naturally occurring monobactam, via the pentapeptide formed by condensation of L-4-hydroxyphenylglycine (L-pHPG), L-arginine and L-serine. Other naturally occurring monobactams are also shown but the biosynthetic pathway is not yet fully characterized. Sulfazecin and other 3-aminomonobactamic acid derivatives are derived from serine or threonine, and tabtoxinine-beta-lactam is a phytotoxin. Aztreonam, a synthetic monobactam originally isolated as SQ 26,180 from Chromobacterium violaceum, is the first clinically used monobactam.

Reactions:
* L-Aspartate => 4-Phospho-L-aspartate. ATP + L-Aspartate <=> ADP + 4-Phospho-L-aspartate (R00480, EC 2.7.2.4). Catalysed by aspartate kinase: lysC (SCI_0313).

Other genes on the map:
* asd (SCI_0754): aspartate-semialdehyde dehydrogenase [K00133; EC 1.2.1.11]
